A KEGG organism pathway
Organism: Lactiplantibacillus brownii (Prokaryotes > Bacteria > Bacilli > Lactiplantibacillus)
Genes are placed on KEGG's reference pathway by orthology. The organism may not use every step.
Only part of this genome's gene assignments is listed here.

## Reaction sequence 1 (genes listed for only part of it)
Step 1: L-Aspartate => 4-Phospho-L-aspartate. ATP + L-Aspartate <=> ADP + 4-Phospho-L-aspartate (R00480, EC 2.7.2.4). Catalysed by aspartate kinase: thrA1 (MH1LPH_07910), thrA2 (MH1LPH_18390).
Step 2: 4-Phospho-L-aspartate => L-Aspartate 4-semialdehyde. L-Aspartate 4-semialdehyde + Orthophosphate + NADP+ <=> 4-Phospho-L-aspartate + NADPH + H+ (R02291, EC 1.2.1.11). Catalysed by aspartate-semialdehyde dehydrogenase: asd2 (MH1LPH_19670).
Step 3: L-Aspartate 4-semialdehyde => L-Homoserine. L-Homoserine + NAD+ <=> L-Aspartate 4-semialdehyde + NADH + H+ (R01773, EC 1.1.1.3). Catalysed by homoserine dehydrogenase: hom2 (MH1LPH_04460), hom1 (MH1LPH_19420). Alternatively: L-Homoserine + NADP+ <=> L-Aspartate 4-semialdehyde + NADPH + H+ (R01775, EC 1.1.1.3). Catalysed by homoserine dehydrogenase: hom2, hom1.
Step 4: L-Homoserine => O-Succinyl-L-homoserine. Succinyl-CoA + L-Homoserine <=> CoA + O-Succinyl-L-homoserine (R01777, EC 2.3.1.46). Catalysed by homoserine O-succinyltransferase/O-acetyltransferase: metA (MH1LPH_19440).
Step 5: O-Succinyl-L-homoserine => L-Cystathionine. O-Succinyl-L-homoserine + L-Cysteine <=> L-Cystathionine + Succinate (R03260, EC 2.5.1.48). Catalysed by cystathionine gamma-synthase: cgs (MH1LPH_20210).
Step 6: From the product of step 3: L-Homoserine => O-Phospho-L-homoserine. ATP + L-Homoserine <=> ADP + O-Phospho-L-homoserine (R01771, EC 2.7.1.39). Catalysed by homoserine kinase: thrB (MH1LPH_04470).
Step 7: O-Phospho-L-homoserine => L-Cystathionine. Reaction R13363.
Step 8: L-Cystathionine => L-Homocysteine. L-Cystathionine + H2O <=> L-Homocysteine + Ammonia + Pyruvate (R01286, EC 4.4.1.13). Catalysed by cysteine-S-conjugate beta-lyase: cblA1 (MH1LPH_21500), cblA2 (MH1LPH_22610), cblA3 (MH1LPH_27570).
Step 9: L-Homocysteine => L-Methionine. 5-Methyltetrahydropteroyltri-L-glutamate + L-Homocysteine <=> Tetrahydropteroyltri-L-glutamate + L-Methionine (R04405, EC 2.1.1.14). Catalysed by 5-methyltetrahydropteroyltriglutamate--homocysteine methyltransferase: metE (MH1LPH_11350).

## Reaction sequence 2
Step 1: 5-Phospho-alpha-D-ribose 1-diphosphate => 1-(5-Phospho-D-ribosyl)-ATP. 1-(5-Phospho-D-ribosyl)-ATP + Diphosphate <=> ATP + 5-Phospho-alpha-D-ribose 1-diphosphate (R01071, EC 2.4.2.17). Catalysed by ATP phosphoribosyltransferase: hisG (MH1LPH_19610); ATP phosphoribosyltransferase regulatory subunit: hisZ (MH1LPH_19620).
Step 2: 1-(5-Phospho-D-ribosyl)-ATP => Phosphoribosyl-AMP. 1-(5-Phospho-D-ribosyl)-ATP + H2O <=> Phosphoribosyl-AMP + Diphosphate (R04035, EC 3.6.1.31). Catalysed by phosphoribosyl-ATP pyrophosphohydrolase: hisE (MH1LPH_19540).
Step 3: Phosphoribosyl-AMP => 5-(5-Phospho-D-ribosylaminoformimino)-1-(5-phosphoribosyl)-imidazole-4-carboxamide. Phosphoribosyl-AMP + H2O <=> 5-(5-Phospho-D-ribosylaminoformimino)-1-(5-phosphoribosyl)-imidazole-4-carboxamide (R04037, EC 3.5.4.19). Catalysed by phosphoribosyl-AMP cyclohydrolase: hisI (MH1LPH_19550).
Step 4: 5-(5-Phospho-D-ribosylaminoformimino)-1-(5-phosphoribosyl)-imidazole-4-carboxamide <=> N-(5'-Phospho-D-1'-ribulosylformimino)-5-amino-1-(5''-phospho-D-ribosyl)-4-imidazolecarboxamide (R04640, EC 5.3.1.16). Catalysed by phosphoribosylformimino-5-aminoimidazole carboxamide ribotide isomerase: hisA (MH1LPH_19570).
Step 5: N-(5'-Phospho-D-1'-ribulosylformimino)-5-amino-1-(5''-phospho-D-ribosyl)-4-imidazolecarboxamide => D-erythro-1-(Imidazol-4-yl)glycerol 3-phosphate. N-(5'-Phospho-D-1'-ribulosylformimino)-5-amino-1-(5''-phospho-D-ribosyl)-4-imidazolecarboxamide + L-Glutamine <=> D-erythro-1-(Imidazol-4-yl)glycerol 3-phosphate + 1-(5'-Phosphoribosyl)-5-amino-4-imidazolecarboxamide + L-Glutamate (R04558, EC 4.3.2.10). Catalysed by imidazole glycerol-phosphate synthase subunit HisF: hisF (MH1LPH_19560); imidazole glycerol-phosphate synthase subunit HisH: hisH (MH1LPH_19580).
Step 6: D-erythro-1-(Imidazol-4-yl)glycerol 3-phosphate => 3-(Imidazol-4-yl)-2-oxopropyl phosphate. D-erythro-1-(Imidazol-4-yl)glycerol 3-phosphate <=> 3-(Imidazol-4-yl)-2-oxopropyl phosphate + H2O (R03457, EC 4.2.1.19). Catalysed by imidazoleglycerol-phosphate dehydratase: hisB (MH1LPH_19590).
Step 7: 3-(Imidazol-4-yl)-2-oxopropyl phosphate => L-Histidinol phosphate. L-Histidinol phosphate + 2-Oxoglutarate <=> 3-(Imidazol-4-yl)-2-oxopropyl phosphate + L-Glutamate (R03243, EC 2.6.1.9). Catalysed by histidinol-phosphate aminotransferase: hisC (MH1LPH_19530).
Step 8: L-Histidinol phosphate => L-Histidinol. L-Histidinol phosphate + H2O <=> L-Histidinol + Orthophosphate (R03013, EC 3.1.3.15). Catalysed by histidinol-phosphatase (PHP family): hisK (MH1LPH_19630).
Step 9: L-Histidinol => L-Histidinal. L-Histidinol + NAD+ <=> L-Histidinal + NADH + H+ (R03012, EC 1.1.1.23). Catalysed by histidinol dehydrogenase: hisD (MH1LPH_19600).
Step 10: L-Histidinal => L-Histidine. L-Histidinal + H2O + NAD+ <=> L-Histidine + NADH + H+ (R01163, EC 1.1.1.23). Catalysed by histidinol dehydrogenase: hisD.

## Reaction sequence 3 (genes listed for only part of it)
Step 1: L-Aspartate => 4-Phospho-L-aspartate. Reaction R00480 (thrA1, thrA2), as in step 1 of reaction sequence 1.
Step 2: 4-Phospho-L-aspartate => L-Aspartate 4-semialdehyde. Reaction R02291 (asd2), as in step 2 of reaction sequence 1.
Step 3: L-Aspartate 4-semialdehyde => (2S,4S)-4-Hydroxy-2,3,4,5-tetrahydrodipicolinate. L-Aspartate 4-semialdehyde + Pyruvate <=> (2S,4S)-4-Hydroxy-2,3,4,5-tetrahydrodipicolinate + H2O (R10147, EC 4.3.3.7). Catalysed by 4-hydroxy-tetrahydrodipicolinate synthase: dapA_1 (MH1LPH_15730), dapA_2 (MH1LPH_20920).
Step 4: (2S,4S)-4-Hydroxy-2,3,4,5-tetrahydrodipicolinate => 2,3,4,5-Tetrahydrodipicolinate. 2,3,4,5-Tetrahydrodipicolinate + NAD+ + H2O <=> (2S,4S)-4-Hydroxy-2,3,4,5-tetrahydrodipicolinate + NADH + H+ (R04198, EC 1.17.1.8). Catalysed by 4-hydroxy-tetrahydrodipicolinate reductase: dapB (MH1LPH_14290). Alternatively: 2,3,4,5-Tetrahydrodipicolinate + NADP+ + H2O <=> (2S,4S)-4-Hydroxy-2,3,4,5-tetrahydrodipicolinate + NADPH + H+ (R04199, EC 1.17.1.8). Catalysed by 4-hydroxy-tetrahydrodipicolinate reductase: dapB.
Step 5: 2,3,4,5-Tetrahydrodipicolinate => N-Acetyl-L-2-amino-6-oxopimelate. 2,3,4,5-Tetrahydrodipicolinate + Acetyl-CoA + H2O <=> N-Acetyl-L-2-amino-6-oxopimelate + CoA (R04364, EC 2.3.1.89). Catalysed by tetrahydrodipicolinate N-acetyltransferase: dapH (MH1LPH_17610).
Step 6: N-Acetyl-L-2-amino-6-oxopimelate => N6-Acetyl-LL-2,6-diaminoheptanedioate. Reaction R04467.
Step 7: N6-Acetyl-LL-2,6-diaminoheptanedioate => LL-2,6-Diaminoheptanedioate. Reaction R02733.
Step 8: LL-2,6-Diaminoheptanedioate <=> meso-2,6-Diaminoheptanedioate (R02735, EC 5.1.1.7). Catalysed by diaminopimelate epimerase: dapF (MH1LPH_16210).
Step 9: meso-2,6-Diaminoheptanedioate => L-Lysine. meso-2,6-Diaminoheptanedioate <=> L-Lysine + CO2 (R00451, EC 4.1.1.20). Catalysed by diaminopimelate decarboxylase: lysA (MH1LPH_13060).

## Reaction sequence 4
Step 1: Glycerone phosphate <=> D-Glyceraldehyde 3-phosphate. D-Glyceraldehyde 3-phosphate <=> Glycerone phosphate (R01015, EC 5.3.1.1). Catalysed by triosephosphate isomerase (TIM): tpiA (MH1LPH_06020).
Step 2: D-Glyceraldehyde 3-phosphate <=> 3-Phospho-D-glyceroyl phosphate. D-Glyceraldehyde 3-phosphate + Orthophosphate + NAD+ <=> 3-Phospho-D-glyceroyl phosphate + NADH + H+ (R01061, EC 1.2.1.12). Catalysed by glyceraldehyde 3-phosphate dehydrogenase (phosphorylating): gapB (MH1LPH_06000).
Step 3: 3-Phospho-D-glyceroyl phosphate <=> 3-Phospho-D-glycerate. ATP + 3-Phospho-D-glycerate <=> ADP + 3-Phospho-D-glyceroyl phosphate (R01512, EC 2.7.2.3). Catalysed by phosphoglycerate kinase: pgk (MH1LPH_06010).
Step 4: 3-Phospho-D-glycerate <=> 2-Phospho-D-glycerate. 2-Phospho-D-glycerate <=> 3-Phospho-D-glycerate (R01518, EC 5.4.2.11). Catalysed by 2,3-bisphosphoglycerate-dependent phosphoglycerate mutase: gpmA1 (MH1LPH_04850), gpmA2 (MH1LPH_24950).
Step 5: 2-Phospho-D-glycerate <=> Phosphoenolpyruvate. 2-Phospho-D-glycerate <=> Phosphoenolpyruvate + H2O (R00658, EC 4.2.1.11). Catalysed by enolase 1/2/3: eno1 (MH1LPH_06030).
Step 6: Phosphoenolpyruvate => Pyruvate. ATP + Pyruvate <=> ADP + Phosphoenolpyruvate (R00200, EC 2.7.1.40). Catalysed by pyruvate kinase: pyk (MH1LPH_14500).

## Reaction sequence 5 (genes listed for only part of it)
Step 1: L-Glutamate => N-Acetyl-L-glutamate. Reaction R00259.
Step 2: N-Acetyl-L-glutamate => N-Acetyl-L-glutamate 5-phosphate. ATP + N-Acetyl-L-glutamate <=> ADP + N-Acetyl-L-glutamate 5-phosphate (R02649, EC 2.7.2.8). Catalysed by acetylglutamate kinase: argB (MH1LPH_04160).
Step 3: N-Acetyl-L-glutamate 5-phosphate => N-Acetyl-L-glutamate 5-semialdehyde. N-Acetyl-L-glutamate 5-semialdehyde + Orthophosphate + NADP+ <=> N-Acetyl-L-glutamate 5-phosphate + NADPH + H+ (R03443, EC 1.2.1.38). Catalysed by N-acetyl-gamma-glutamyl-phosphate reductase: argC2 (MH1LPH_04140).
Step 4: N-Acetyl-L-glutamate 5-semialdehyde => N-Acetylornithine. N-Acetylornithine + 2-Oxoglutarate <=> N-Acetyl-L-glutamate 5-semialdehyde + L-Glutamate (R02283, EC 2.6.1.11). Catalysed by acetylornithine/N-succinyldiaminopimelate aminotransferase: argD (MH1LPH_04170).
Step 5: N-Acetylornithine => L-Ornithine. Reaction R00669 or R02282.

## Reaction sequence 6
Step 1: L-Glutamate => L-Glutamyl 5-phosphate. ATP + L-Glutamate <=> ADP + L-Glutamyl 5-phosphate (R00239, EC 2.7.2.11). Catalysed by glutamate 5-kinase: proB (MH1LPH_00140).
Step 2: L-Glutamyl 5-phosphate => L-Glutamate 5-semialdehyde. L-Glutamate 5-semialdehyde + Orthophosphate + NADP+ <=> L-Glutamyl 5-phosphate + NADPH + H+ (R03313, EC 1.2.1.41). Catalysed by glutamate-5-semialdehyde dehydrogenase: proA (MH1LPH_00150).
Step 3: L-Glutamate 5-semialdehyde => (S)-1-Pyrroline-5-carboxylate. L-Glutamate 5-semialdehyde <=> (S)-1-Pyrroline-5-carboxylate + H2O (R03314). Non-enzymatic.
Step 4: (S)-1-Pyrroline-5-carboxylate => L-Proline. L-Proline + NADP+ <=> (S)-1-Pyrroline-5-carboxylate + NADPH + H+ (R01251, EC 1.5.1.2). Catalysed by pyrroline-5-carboxylate reductase: proC (MH1LPH_04370).

## Reaction sequence 7
Step 1: Carbamoyl phosphate + L-Ornithine => L-Citrulline. Carbamoyl phosphate + L-Ornithine <=> Orthophosphate + L-Citrulline (R01398, EC 2.1.3.3). Catalysed by ornithine carbamoyltransferase: argF (MH1LPH_04180).
Step 2: L-Citrulline + L-Aspartate => N-(L-Arginino)succinate. ATP + L-Citrulline + L-Aspartate <=> AMP + Diphosphate + N-(L-Arginino)succinate (R01954, EC 6.3.4.5). Catalysed by argininosuccinate synthase: argG (MH1LPH_05850).
Step 3: N-(L-Arginino)succinate => L-Arginine + Fumarate. N-(L-Arginino)succinate <=> Fumarate + L-Arginine (R01086, EC 4.3.2.1). Catalysed by argininosuccinate lyase: argH (MH1LPH_05860).

## Reaction sequence 8 (genes listed for only part of it)
Step 1: L-Aspartate => 4-Phospho-L-aspartate. Reaction R00480 (thrA1, thrA2), as in step 1 of reaction sequence 1.
Step 2: 4-Phospho-L-aspartate => L-Aspartate 4-semialdehyde. Reaction R02291 (asd2), as in step 2 of reaction sequence 1.
Step 3: L-Aspartate 4-semialdehyde => (2S,4S)-4-Hydroxy-2,3,4,5-tetrahydrodipicolinate. Reaction R10147 (dapA_1, dapA_2), as in step 3 of reaction sequence 3.
Step 4: (2S,4S)-4-Hydroxy-2,3,4,5-tetrahydrodipicolinate => 2,3,4,5-Tetrahydrodipicolinate. Reaction R04198 (dapB), as in step 4 of reaction sequence 3. Alternatively: Reaction R04199 (dapB), as in step 4 of reaction sequence 3.
Step 5: 2,3,4,5-Tetrahydrodipicolinate => N-Succinyl-2-L-amino-6-oxoheptanedioate. Reaction R04365.
Step 6: N-Succinyl-2-L-amino-6-oxoheptanedioate => N-Succinyl-LL-2,6-diaminoheptanedioate. N-Succinyl-LL-2,6-diaminoheptanedioate + 2-Oxoglutarate <=> N-Succinyl-2-L-amino-6-oxoheptanedioate + L-Glutamate (R04475, EC 2.6.1.17). Catalysed by acetylornithine/N-succinyldiaminopimelate aminotransferase: argD.
Step 7: N-Succinyl-LL-2,6-diaminoheptanedioate => LL-2,6-Diaminoheptanedioate. N-Succinyl-LL-2,6-diaminoheptanedioate + H2O <=> Succinate + LL-2,6-Diaminoheptanedioate (R02734, EC 3.5.1.18). Catalysed by succinyl-diaminopimelate desuccinylase: dapE2 (MH1LPH_22440), dapE1_1 (MH1LPH_23460), dapE1_2 (MH1LPH_26070).
Step 8: LL-2,6-Diaminoheptanedioate => meso-2,6-Diaminoheptanedioate. Reaction R02735 (dapF), as in step 8 of reaction sequence 3.
Step 9: meso-2,6-Diaminoheptanedioate => L-Lysine. Reaction R00451 (lysA), as in step 9 of reaction sequence 3.

## Reaction sequence 9 (genes listed for only part of it)
Step 1: Phosphoenolpyruvate + D-Erythrose 4-phosphate => 2-Dehydro-3-deoxy-D-arabino-heptonate 7-phosphate. Reaction R01826.
Step 2: 2-Dehydro-3-deoxy-D-arabino-heptonate 7-phosphate => 3-Dehydroquinate. Reaction R03083.
Step 3: 3-Dehydroquinate => 3-Dehydroshikimate. 3-Dehydroquinate <=> 3-Dehydroshikimate + H2O (R03084, EC 4.2.1.10). Catalysed by 3-dehydroquinate dehydratase I: aroC1 (MH1LPH_21880), aroD_1 (MH1LPH_27380), aroD_2 (MH1LPH_27420).
Step 4: 3-Dehydroshikimate => Shikimate. Reaction R02413.
Step 5: Shikimate => Shikimate 3-phosphate. ATP + Shikimate <=> ADP + Shikimate 3-phosphate (R02412, EC 2.7.1.71). Catalysed by shikimate kinase: aroI (MH1LPH_10220).
Step 6: Shikimate 3-phosphate => 5-O-(1-Carboxyvinyl)-3-phosphoshikimate. Phosphoenolpyruvate + Shikimate 3-phosphate <=> Orthophosphate + 5-O-(1-Carboxyvinyl)-3-phosphoshikimate (R03460, EC 2.5.1.19). Catalysed by 3-phosphoshikimate 1-carboxyvinyltransferase: aroA (MH1LPH_10200).
Step 7: 5-O-(1-Carboxyvinyl)-3-phosphoshikimate => Chorismate. 5-O-(1-Carboxyvinyl)-3-phosphoshikimate <=> Chorismate + Orthophosphate (R01714, EC 4.2.3.5). Catalysed by chorismate synthase: aroC (MH1LPH_10180).

## Reaction sequence 10 (genes listed for only part of it)
Step 1: D-Fructose 6-phosphate + D-Glyceraldehyde 3-phosphate <=> D-Erythrose 4-phosphate + D-Xylulose 5-phosphate (R01067, EC 2.2.1.1). Catalysed by transketolase: tkt3 (MH1LPH_27620).
Step 2: D-Erythrose 4-phosphate + D-Fructose 6-phosphate <=> Sedoheptulose 7-phosphate + D-Glyceraldehyde 3-phosphate. Reaction R08575.
Step 3: Sedoheptulose 7-phosphate + D-Glyceraldehyde 3-phosphate <=> D-Ribose 5-phosphate + D-Xylulose 5-phosphate (R01641, EC 2.2.1.1). Catalysed by transketolase: tkt3.
Step 4: D-Xylulose 5-phosphate <=> D-Ribulose 5-phosphate. D-Ribulose 5-phosphate <=> D-Xylulose 5-phosphate (R01529, EC 5.1.3.1). Catalysed by ribulose-phosphate 3-epimerase: rpe (MH1LPH_12700).
Step 5: D-Ribulose 5-phosphate <=> D-Ribose 5-phosphate. D-Ribose 5-phosphate <=> D-Ribulose 5-phosphate (R01056, EC 5.3.1.6). Catalysed by ribose 5-phosphate isomerase A: rpiA2 (MH1LPH_03190), rpiA (MH1LPH_04870).

## Reaction sequence 11 (genes listed for only part of it)
Step 1: 3-Phospho-D-glycerate <=> 3-Phosphonooxypyruvate. 3-Phospho-D-glycerate + NAD+ <=> 3-Phosphonooxypyruvate + NADH + H+ (R01513, EC 1.1.1.95). Catalysed by D-3-phosphoglycerate dehydrogenase / 2-oxoglutarate reductase: serA (MH1LPH_01830).
Step 2: 3-Phosphonooxypyruvate <=> O-Phospho-L-serine. O-Phospho-L-serine + 2-Oxoglutarate <=> 3-Phosphonooxypyruvate + L-Glutamate (R04173, EC 2.6.1.52). Catalysed by phosphoserine aminotransferase: serC (MH1LPH_01840).
Step 3: O-Phospho-L-serine => L-Serine. Reaction R00582.

## Reaction sequence 12 (genes listed for only part of it)
Step 1: D-Ribulose 5-phosphate + Formaldehyde <=> D-arabino-Hex-3-ulose 6-phosphate. Reaction R05338.
Step 2: D-arabino-Hex-3-ulose 6-phosphate <=> D-Fructose 6-phosphate. Reaction R05339.
Step 3: D-Fructose 6-phosphate <=> D-Fructose 1,6-bisphosphate. ATP + D-Fructose 6-phosphate <=> ADP + D-Fructose 1,6-bisphosphate (R00756, EC 2.7.1.11). Catalysed by 6-phosphofructokinase 1: pfkA (MH1LPH_14510).
Step 4: D-Fructose 1,6-bisphosphate <=> D-Glyceraldehyde 3-phosphate. D-Fructose 1,6-bisphosphate <=> Glycerone phosphate + D-Glyceraldehyde 3-phosphate (R01068, EC 4.1.2.13). Catalysed by fructose-bisphosphate aldolase, class II: fba (MH1LPH_02880).

## Further reactions
* Pyruvate => (S)-2-Acetolactate. (S)-2-Acetolactate + CO2 <=> 2 Pyruvate (R00226, EC 2.2.1.6). Catalysed by acetolactate synthase I/II/III large subunit: als (MH1LPH_08150), alsS (MH1LPH_10270).
* 3-Methyl-2-oxobutanoic acid <=> L-Valine. L-Valine + 2-Oxoglutarate <=> 3-Methyl-2-oxobutanoic acid + L-Glutamate (R01214, EC 2.6.1.42). Catalysed by branched-chain amino acid aminotransferase: bcaT (MH1LPH_19010).
* 2-Oxobutanoate => (S)-2-Aceto-2-hydroxybutanoate. Pyruvate + 2-Oxobutanoate <=> (S)-2-Aceto-2-hydroxybutanoate + CO2 (R08648, EC 2.2.1.6). Catalysed by acetolactate synthase I/II/III large subunit: als, alsS.
* (S)-3-Methyl-2-oxopentanoic acid <=> L-Isoleucine. L-Isoleucine + 2-Oxoglutarate <=> (S)-3-Methyl-2-oxopentanoic acid + L-Glutamate (R02199, EC 2.6.1.42). Catalysed by branched-chain amino acid aminotransferase: bcaT.
* L-Methionine => S-Adenosyl-L-methionine. Orthophosphate + Diphosphate + S-Adenosyl-L-methionine <=> ATP + L-Methionine + H2O (R00177, EC 2.5.1.6). Catalysed by S-adenosylmethionine synthetase: metK (MH1LPH_10310).
* S-Adenosyl-L-homocysteine => S-Ribosyl-L-homocysteine. S-Adenosyl-L-homocysteine + H2O <=> S-Ribosyl-L-homocysteine + Adenine (R00194, EC 3.2.2.9). Catalysed by adenosylhomocysteine nucleosidase: mtn (MH1LPH_16180).
* O-Phospho-L-homoserine => L-Threonine. O-Phospho-L-homoserine + H2O <=> L-Threonine + Orthophosphate (R01466, EC 4.2.3.1). Catalysed by threonine synthase: thrC (MH1LPH_21580).
* Phenylpyruvate => L-Phenylalanine. L-Phenylalanine + 2-Oxoglutarate <=> Phenylpyruvate + L-Glutamate (R00694, EC 2.6.1.9). Catalysed by histidinol-phosphate aminotransferase: hisC.
* Prephenate => 3-(4-Hydroxyphenyl)pyruvate. Prephenate + NAD+ <=> 3-(4-Hydroxyphenyl)pyruvate + CO2 + NADH + H+ (R01728, EC 1.3.1.12). Catalysed by prephenate dehydrogenase: tyrA (MH1LPH_10210).
* 3-(4-Hydroxyphenyl)pyruvate => L-Tyrosine. L-Tyrosine + 2-Oxoglutarate <=> 3-(4-Hydroxyphenyl)pyruvate + L-Glutamate (R00734, EC 2.6.1.9). Catalysed by histidinol-phosphate aminotransferase: hisC.
* D-Ribose 5-phosphate => 5-Phospho-alpha-D-ribose 1-diphosphate. ATP + D-Ribose 5-phosphate <=> AMP + 5-Phospho-alpha-D-ribose 1-diphosphate (R01049, EC 2.7.6.1). Catalysed by ribose-phosphate pyrophosphokinase: prs1 (MH1LPH_03890), prs2 (MH1LPH_16020).
* Pyruvate => Oxaloacetate. ATP + Pyruvate + HCO3- <=> ADP + Orthophosphate + Oxaloacetate (R00344, EC 6.4.1.1). Catalysed by pyruvate carboxylase: pycA (MH1LPH_15850).
* L-Aspartate => L-Asparagine. ATP + L-Aspartate + Ammonia <=> AMP + Diphosphate + L-Asparagine (R00483, EC 6.3.1.1). Catalysed by aspartate--ammonia ligase: asnA (MH1LPH_07700).
* L-Aspartate => L-Asparagine. ATP + L-Aspartate + L-Glutamine + H2O <=> AMP + Diphosphate + L-Asparagine + L-Glutamate (R00578, EC 6.3.5.4). Catalysed by asparagine synthase (glutamine-hydrolysing): asnB1 (MH1LPH_07920).
* L-Glutamate => L-Glutamine. ATP + L-Glutamate + Ammonia <=> ADP + Orthophosphate + L-Glutamine (R00253, EC 6.3.1.2). Catalysed by glutamine synthetase: glnA (MH1LPH_12340).
* Glycine <=> L-Serine. 5,10-Methylenetetrahydrofolate + Glycine + H2O <=> Tetrahydrofolate + L-Serine (R00945, EC 2.1.2.1). Catalysed by glycine hydroxymethyltransferase: glyA (MH1LPH_18920).
* (S)-1-Pyrroline-5-carboxylate => L-Proline. L-Proline + NAD+ <=> (S)-1-Pyrroline-5-carboxylate + NADH + H+ (R01248, EC 1.5.1.2). Catalysed by pyrroline-5-carboxylate reductase: proC.
* L-Histidinol => L-Histidine. L-Histidinol + 2 NAD+ + H2O <=> L-Histidine + 2 NADH + 2 H+ (R01158, EC 1.1.1.23). Catalysed by histidinol dehydrogenase: hisD.
* L-Leucine <=> 4-Methyl-2-oxopentanoate. L-Leucine + 2-Oxoglutarate <=> 4-Methyl-2-oxopentanoate + L-Glutamate (R01090, EC 2.6.1.42). Catalysed by branched-chain amino acid aminotransferase: bcaT.

This pathway is Biosynthesis of amino acids - Lactiplantibacillus brownii.
KEGG pathway lbs01230
Class: Pathway map

## Modules complete in this genome
* Histidine biosynthesis, PRPP => histidine (M00026)
* Ornithine biosynthesis, glutamate => ornithine (M00028)
* Glycolysis, core module involving three-carbon compounds (M00002)
* PRPP biosynthesis, ribose-5P => PRPP (M00005)
* Lysine biosynthesis, acetyl-DAP pathway, aspartate => lysine (M00525)
* Proline biosynthesis, glutamate => proline (M00015)
* Methionine biosynthesis, aspartate => homoserine => methionine (M00017)
* Threonine biosynthesis, aspartate => homoserine => threonine (M00018)
* Arginine biosynthesis, ornithine => arginine (M00844)
